One subsystem of bin91.mdl (vicru93/Community-scale-metabolic-modelling-in-AD), a genome-scale metabolic model of an organism or community that the file does not name: 6 reactions and 8 genes.
The model file names no subsystems; reactions are grouped by the subsystem or pathway that their identifiers have in BiGG, VMH, KEGG or MetaCyc, so a group may be only a fragment of its pathway.

1. UDP-N-acetylmuramoyl-L-alanyl-D-glutamyl-L-lysine:alanyl-D-alanine, EC 6.3.2.10
   ATP + Ala-Ala + UDP-N-acetylmuramoyl-L-alanyl-gamma-D-glutamyl-L-lysine → ADP + Phosphate + H+ + UDPMurAc(oyl-L-Ala-D-gamma-Glu-L-Lys-D-Ala-D-Ala)  (cytosol)
   Genes: bin91.fa_assembly.RAST.CDS.1870 and bin91.fa_assembly.RAST.CDS.1870_mRNA
   Rhea 16086; KEGG R04573

2. UDPMurAc(oyl-L-Ala-D-gamma-Glu-L-Lys-D-Ala-D-Ala):undecaprenyl-phosphate phospho-N-acetylmuramoyl-pentapeptide-transferase, EC 2.7.8.13
   Undecaprenylphosphate + UDPMurAc(oyl-L-Ala-D-gamma-Glu-L-Lys-D-Ala-D-Ala) ⇌ UMP + MurAc(oyl-L-Ala-D-gamma-Glu-L-Lys-D-Ala-D-Ala)-diphospho- undecaprenol  (cytosol)
   Genes: bin91.fa_assembly.RAST.CDS.1871_mRNA and bin91.fa_assembly.RAST.CDS.1871
   KEGG R05629; MetaNetX MNXR109724, MNXR132731

3. UDP-N-acetylmuramoyl-L-alanyl-gamma-D-glutamyl-meso-2,6-diaminopimeloyl-D-alanyl-D-alanine:undecaprenyl-phosphate phospho-N-acetylmuramoyl-pentapeptide-transferase, EC 2.7.8.13
   Undecaprenylphosphate + UDP-N-acetylmuramoyl-L-alanyl-D-glutamyl-6-carboxy-L-lysyl-D-alanyl- D-alanine ⇌ UMP + Undecaprenyl-diphospho-N-acetylmuramoyl-L-alanyl-D-glutamyl-meso-2-6-diaminopimeloyl-D-alanyl-D-alanine  (cytosol)
   Genes: bin91.fa_assembly.RAST.CDS.1871_mRNA and bin91.fa_assembly.RAST.CDS.1871
   Rhea 28389, 28387; KEGG R05630; MetaNetX MNXR142080, MNXR139385

4. UDP-N-acetyl-D-glucosamine:undecaprenyl-diphospho-N-acetylmuramoyl-L-alanyl-gamma-D-glutamyl-meso-2,6-diaminopimeloyl-D-alanyl-D-alanine 4-beta-N-acetylglucosaminlytransferase, EC 2.4.1.227
   UDP-N-acetylglucosamine + Undecaprenyl-diphospho-N-acetylmuramoyl-L-alanyl-D-glutamyl-meso-2-6-diaminopimeloyl-D-alanyl-D-alanine ⇌ UDP + Undecaprenyl-diphospho-N-acetylmuramoyl--N-acetylglucosamine-L-ala-D-glu-meso-2-6-diaminopimeloyl-D-ala-D-ala  (cytosol)
   Genes: bin91.fa_assembly.RAST.CDS.1220 and bin91.fa_assembly.RAST.CDS.1220_mRNA
   Rhea 31230; KEGG R05032; MetaNetX MNXR105037, MNXR139325

5. UDP-N-acetyl-D-glucosamine:N-acetyl-alpha-D-muramyl(oyl-L-Ala-gamma-D-Glu-L-Lys-D-Ala-D-Ala)-diphosphoundecaprenol 4-beta-N-acetylglucosaminlytransferase, EC 2.4.1.227
   UDP-N-acetylglucosamine + MurAc(oyl-L-Ala-D-gamma-Glu-L-Lys-D-Ala-D-Ala)-diphospho- undecaprenol ⇌ UDP + Undecaprenyl-diphospho-N-acetylmuramoyl-(N-acetylglucosamine)-L-alanyl-gamma-D-glutamyl-L-lysyl-D-alanyl-D-alanine  (cytosol)
   Genes: bin91.fa_assembly.RAST.CDS.1220 and bin91.fa_assembly.RAST.CDS.1220_mRNA
   Rhea 23195; KEGG R05662; MetaNetX MNXR105036

6. Undecaprenyl-diphosphate phosphohydrolase, EC 3.6.1.27
   H2O + Bactoprenyl diphosphate → Phosphate + 2 H+ + Undecaprenylphosphate  (cytosol)
   Genes: bin91.fa_assembly.RAST.CDS.1868 and bin91.fa_assembly.RAST.CDS.1868_mRNA
   Rhea 28097, 28095; KEGG R05627; MetaNetX MNXR109723, MNXR134586

Genes: bin91.fa_assembly.RAST.CDS.1220, bin91.fa_assembly.RAST.CDS.1220_mRNA, bin91.fa_assembly.RAST.CDS.1871_mRNA, bin91.fa_assembly.RAST.CDS.1871, bin91.fa_assembly.RAST.CDS.1870, bin91.fa_assembly.RAST.CDS.1870_mRNA, bin91.fa_assembly.RAST.CDS.1868, bin91.fa_assembly.RAST.CDS.1868_mRNA

Subsystem: Peptidoglycan biosynthesis